N-GLYCAN METABOLISM in an organism or community that the file does not name
Subsystem of reduced_model_S39 (LewisLabUCSD/iCHO3K), a genome-scale metabolic model of an organism or community that the file does not name. It holds 29 reactions and 29 genes.

- udpgalactose + d-galactosyl-n-acylsphingosine → proton + udp c9h11n2o12p2 + digalactosylceramide in the Golgi apparatus. UDP-GlcNAc:betaGal beta-1,3-N-acetylglucosaminyltransferase 3, Golgi apparatus, encoded by A4galt.
- gdp-d-mannose + alpha-d-mannosyl-beta-d-mannosyl-diacylchitobiosyldiphosphodolichol → proton + gdp c10h12n5o11p2 + (alpha-d-mannosyl)2-beta-d-mannosyl-diacetylchitobiosyldiphosphodolichol in the cytosol. Glycolipid 1,6-alpha-D-mannosyltransferase (CHO), no gene assigned.
- gdp-d-mannose + (alpha-d-mannosyl)2-beta-d-mannosyl-diacetylchitobiosyldiphosphodolichol → proton + gdp c10h12n5o11p2 + (alpha-d-mannosyl)3-beta-d-mannosyl-diacetylchitodiphosphodolichol in the cytosol. Glycolipid 1,2-alpha-D-mannosyltransferase, encoded by Alg11 or LOC100765573.
- gdp-d-mannose + (alpha-d-mannosyl)3-beta-d-mannosyl-diacetylchitodiphosphodolichol → proton + gdp c10h12n5o11p2 + (alpha-d-mannosyl)4-beta-d-mannosyl-diacetylchitobiosyldiphosphodolichol in the cytosol. Glycolipid 1,2-alpha-D-mannosyltransferase, encoded by Alg11 or LOC100765573.
- gdp-d-mannose + (glcnac)2 (man)4 (pp-dol)1 ⇌ gdp c10h12n5o11p2 + (alpha-d-mannosyl)4-beta-d-mannosyl-diacetylchitobiosyldiphosphodolichol in the cytosol. GAUGE-R06128, no gene assigned.
- h2o + n-acetyl-beta-d-glucosaminyl-1,2-alpha-d-mannosyl-1,3-(n-acetyl-beta-d-glucosaminyl-1,2-alpha-d-mannosyl-1,6)-(n-acetyl-beta-d-glucosaminyl-1,4)-beta-d-mannosyl-1,4-n-acetyl-beta-d-glucosaminyl-r → n2m2nmasn (w/o peptide linkage) + protein-linked asparagine residue (n-glycosylation site) in the lysosome. glycosylasparaginase, lysosomal, encoded by Aga.
- h2o + n2m2nmasn (w/o peptide linkage) → n-acetyl-d-glucosamine + reducing glcnac removed form of n2m2nmasn (w/o peptide) in the lysosome. endo-beta-N-acetylglucosaminidase, lysosomal, no gene assigned.
- 3 h2o + reducing glcnac removed form of n2m2nmasn (w/o peptide) → 3 n-acetyl-d-glucosamine + (alpha-d-mannosyl)2-beta-d-mannosyl-n-acetylglucosamine in the lysosome. beta-N-acetylhexosaminidase, lysosomal, encoded by LOC100756663 or LOC100756951 or LOC100766960 or Hexa or Hexd.
- 2 h2o + (alpha-d-mannosyl)2-beta-d-mannosyl-n-acetylglucosamine → 2 d-mannose + beta-1,4-mannose-n-acetylglucosamine in the lysosome. alpha-mannosidase, lysosomal, encoded by Man2b1 or Man2b2.
- h2o + beta-1,4-mannose-n-acetylglucosamine → n-acetyl-d-glucosamine + d-mannose in the lysosome. beta-mannosidase, lysosomal, encoded by Manba or LOC103159932.
- h2o + de-fuc form of pa6 → de-fuc form of pa6 (w/o peptide linkage) + protein-linked asparagine residue (n-glycosylation site) in the lysosome. glycosylasparaginase, lysosomal, encoded by Aga.
- h2o + de-fuc form of pa6 (w/o peptide linkage) → n-acetyl-d-glucosamine + de-fuc, reducing glcnac removed form of pa6 (w/o peptide linkage) in the lysosome. endo-beta-N-acetylglucosaminidase, lysosomal, no gene assigned.
- 2 h2o + de-fuc, reducing glcnac removed form of pa6 (w/o peptide linkage) → de-fuc, reducing glcnac removed, de-sia form of pa6 (w/o peptide linkage) + 2 n-acetylneuraminate in the lysosome. sialidase, lysosomal, encoded by Galns and Glb1 and Neu1 and Ctsa.
- 2 h2o + de-fuc, reducing glcnac removed, de-sia form of pa6 (w/o peptide linkage) → de-fuc, reducing glcnac removed, de-sia, de-gal form of pa6 (w/o peptide linkage) + 2 d-galactose in the lysosome. beta-galactosidase, lysosomal, encoded by (Galns and Glb1 and Ctsa) or (Glb1 and Ctsa).
- 2 h2o + de-fuc, reducing glcnac removed, de-sia, de-gal form of pa6 (w/o peptide linkage) → 2 n-acetyl-d-glucosamine + (alpha-d-mannosyl)2-beta-d-mannosyl-n-acetylglucosamine in the lysosome. beta-N-acetylhexosaminidase, lysosomal, encoded by LOC100756663 or LOC100756951 or LOC100766960 or Hexa or Hexd.
- gdp-d-mannose + alpha-d-mannosyl-beta-d-mannosyl-diacylchitobiosyldiphosphodolichol ⇌ gdp c10h12n5o11p2 + (glcnac)2 (man)3 (pp-dol)1 in the cytosol. GAUGE-R06238, encoded by Alg2.
- 2 gdp-d-mannose + (glcnac)2 (man)3 (pp-dol)1 ⇌ 2 proton + 2 gdp c10h12n5o11p2 + (glcnac)2 (man)4 (pp-dol)1 in the cytosol. GDP-Man:Man3GlcNAc2-PP-dolichol alpha-1,2-mannosyltransferase (EC 2.4.1.131), encoded by LOC100765573 or Alg11.
- udp-n-acetyl-d-glucosamine + nmser → udp c9h11n2o12p2 + n2mser in the Golgi apparatus. Mannosyl (Alpha-1,6-)-Glycoprotein Beta-1,6-N-Acetyl-Glucosaminyltransferase, encoded by Mgat5b.
- cmp-n-acetylneuraminate + galactosyl, n-acetylglucosaminyl, fucosyl-polypeptide → cmp c9h12n3o8p + n-acetylneuraminate, galactosyl, n-acetylglucosaminyl, fucosyl-polypeptide in the Golgi apparatus. CMP-N-acetylneuraminate:beta-D-galactosyl-(1->4)-N-acetyl-beta-D-glucosamine alpha-(2->6)-N-acetylneuraminyltransferase, encoded by St6gal1 or St6gal2.
- dolichyl beta-d-glucosyl phosphate [cytosol] → dolichyl beta-d-glucosyl phosphate [endoplasmic reticulum]. Dolichyl beta-D-glucosyl phosphate flippase (CHO), no gene assigned.
- h2o + dolichyl beta-d-glucosyl phosphate → proton + d-glucose + dolichyl phosphate(2-) in the endoplasmic reticulum. Dolichyl-beta-D-glucosyl-phosphate dolichylphosphohydrolase (CHO), no gene assigned.
- dolichyl phosphate(2-) [endoplasmic reticulum] → dolichyl phosphate(2-) [cytosol]. dolichol phosphate flippase (CHO), no gene assigned.
- gdp-d-mannose + dolichyl phosphate(2-) → gdp c10h12n5o11p2 + dolichyl phosphate d-mannose in the cytosol. Dolichyl-phosphate D-mannosyltransferase (CHO), encoded by Dpm3 and Dpm2 and Dpm1.
- dolichyl phosphate d-mannose [cytosol] → dolichyl phosphate d-mannose [endoplasmic reticulum]. dolichol-phosphate mannose flippase (CHO), no gene assigned.
- dolichyl phosphate(2-) + udpglucose → udp c9h11n2o12p2 + dolichyl beta-d-glucosyl phosphate in the cytosol. UDPglucose:dolichyl-phosphate beta-D-glucosyltransferase (CHO) (EC 2.4.1.117), encoded by Alg5.
- 7 isopentenyl diphosphate + farnesyl diphosphate → 7 diphosphate + all trans decaprenyl diphosphate in the cytosol. decaprenyl-diphosphate synthase (EC 2.5.1.91), encoded by Pdss1 and Pdss2.
- isopentenyl diphosphate + farnesyl diphosphate → diphosphate + trans,trans,cis-geranylgeranyl diphosphate in the cytosol. farnesyltranstransferase (trans,trans,cis-geranylgeranyl diphosphate-generating) (EC 2.5.1.-), encoded by Ggps1.
- diphosphate + trans,trans,cis-geranylgeranyl diphosphate ⇌ dimethylallyl diphosphate + farnesyl diphosphate in the cytosol. (2E, 6E)-Farnesyl Diphosphate Synthase, encoded by Ggps1 or Fdps.
- dimethylallyl diphosphate [cytosol] + isopentenyl diphosphate [cytosol] ⇌ diphosphate [mitochondrion] + geranyl diphosphate [cytosol]. GAUGE-R01658, encoded by Fdps or Ggps1.